Murein Recycling in an organism or community that the file does not name
Subsystem of E_coli_IAI1 (behzadk/ParaGEM), a genome-scale metabolic model of an organism or community that the file does not name. It holds 35 reactions and 37 genes.
The model file names no subsystems; reactions are grouped by the subsystem or pathway that their identifiers have in BiGG, VMH, KEGG or MetaCyc, so a group may be only a fragment of its pathway.

reaction | equation | compartment | EC | gene rule | PMID
ALAALAD: D-alanine-D-alanine dipeptidase | D-Alanyl-D-alanine + H2O => 2 D-Alanine | cytosol | 3.4.13.22 | CAQ98355_1 | -
MDDEP2pp: Murein D,D-endopeptidase (murein3px4p) (periplasm) | H2O + Two disacharide linked murein units, tripeptide crosslinked tetrapeptide (A2pm->D-ala) (middle of chain) => Two linked disacharide tetrapeptide and tripeptide murein units (uncrosslinked, middle of chain) | periplasm | - | CAQ99057_1 or CAQ99247_1 or CAR00144_1 | -
MLTGY2pp: Murein lytic transglycosylase (murein4p3p) (periplasm) | Two linked disacharide tetrapeptide and tripeptide murein units (uncrosslinked, middle of chain) => N-Acetyl-D-glucosamine(anhydrous)N-Acetylmuramyl-tripeptide + N-Acetyl-D-glucosamine(anhydrous)N-Acetylmuramyl-tetrapeptide | periplasm | - | CAQ97094_1 or CAQ98072_1 or CAQ99451_1 or CAQ99618_1 or CAQ99741_1 or CAQ99911_1 or CAR01356_1 | -
AGM3PApp: N-Acetyl-D-glucosamine(anhydrous)N-Acetylmuramyl-tripeptide amidase (periplasm) | N-Acetyl-D-glucosamine(anhydrous)N-Acetylmuramyl-tripeptide + H2O => L-alanine-D-glutamate-meso-2,6-diaminoheptanedioate + N-Acetyl-D-glucosamine(anhydrous)N-Acetylmuramic acid | periplasm | - | CAQ99332_1 or CAQ99743_1 or CAR01144_1 | -
3PEPTabcpp: Tripeptide (LalaDgluMdap) transport via ABC system (periplasm) | ATP [cytosol] + H2O [cytosol] + L-alanine-D-glutamate-meso-2,6-diaminoheptanedioate [periplasm] => L-alanine-D-glutamate-meso-2,6-diaminoheptanedioate [cytosol] + ADP [cytosol] + H+ [cytosol] + Phosphate [cytosol] | several | - | CAQ98122_1 and CAQ98123_1 and CAQ98124_1 and CAQ98125_1 and CAQ98217_1 | -
LADGMDH: L-alanyl-gamma-D-glutamyl-meso-diaminopimelate hydrolase | L-alanine-D-glutamate-meso-2,6-diaminoheptanedioate + H2O => Meso-2,6-Diaminoheptanedioate + L-alanine-D-glutamate | cytosol | - | CAQ98210_1 | -
ALAGLUE: L-alanyl-gamma-glutamate epimerase | L-alanine-D-glutamate <=> L-alanine-L-glutamate | cytosol | 5.1.1.20 | CAQ98209_1 | -
LALGP: L-alanyl-gamma-L-glutamate peptidase | L-alanine-L-glutamate + H2O => L-Alanine + L-Glutamate | cytosol | 3.4.13.18 | CAQ97150_1 | -
UM3PL: UDP-N-acetylmuramate:L-alanyl-gamma-D-glutamyl-meso-diaminopimelate ligase | L-alanine-D-glutamate-meso-2,6-diaminoheptanedioate + ATP + UDP-N-acetylmuramate => ADP + H+ + Phosphate + UDP-N-acetylmuramoyl-L-alanyl-D-gamma-glutamyl-meso-2,6-diaminopimelate | cytosol | - | CAR01207_1 | -
AGMt2pp: GlcNAc-anhMurNAc transport in via proton symport (periplasm) | N-Acetyl-D-glucosamine(anhydrous)N-Acetylmuramic acid [periplasm] + H+ [periplasm] => N-Acetyl-D-glucosamine(anhydrous)N-Acetylmuramic acid [cytosol] + H+ [cytosol] | several | - | CAQ97308_1 | -
AGMH: N-Acetyl-D-glucosamine(anhydrous)N-Acetylmuramyl beta -1,4-N-acetylglucosaminidase | N-Acetyl-D-glucosamine(anhydrous)N-Acetylmuramic acid + H2O => N-Acetyl-D-glucosamine + 1,6-anhydrous-N-Acetylmuramate | cytosol | - | CAQ98006_1 | -
ACGAMK: N-acetylglucosamine kinase | N-Acetyl-D-glucosamine + ATP => N-Acetyl-D-glucosamine 6-phosphate + ADP + H+ | cytosol | 2.7.1.59 | CAQ98018_1 or CAQ98021_1 | -
ANHMK: 1,6-anhydrous-N-Acetylmuramate kinase | 1,6-anhydrous-N-Acetylmuramate + ATP + H2O => N-acetylmuramate 6-phosphate + ADP + H+ | cytosol | - | CAQ98549_1 | -
AGM3Pt2pp: GlcNAc-anhMurNAc tripeptide transport in via proton symport (periplasm) | N-Acetyl-D-glucosamine(anhydrous)N-Acetylmuramyl-tripeptide [periplasm] + H+ [periplasm] => N-Acetyl-D-glucosamine(anhydrous)N-Acetylmuramyl-tripeptide [cytosol] + H+ [cytosol] | several | - | CAQ97308_1 | -
AGM3PA: N-Acetyl-D-glucosamine(anhydrous)N-Acetylmuramyl-tripeptide amidase | N-Acetyl-D-glucosamine(anhydrous)N-Acetylmuramyl-tripeptide + H2O => L-alanine-D-glutamate-meso-2,6-diaminoheptanedioate + N-Acetyl-D-glucosamine(anhydrous)N-Acetylmuramic acid | cytosol | - | CAQ96996_1 or CAQ97771_1 | -
AGM3PH: N-Acetyl-D-glucosamine(anhydrous)N-Acetylmuramyl-tripeptide beta -1,4-N-acetylglucosaminidase | N-Acetyl-D-glucosamine(anhydrous)N-Acetylmuramyl-tripeptide + H2O => N-Acetyl-D-glucosamine + 1,6-anhydrous-N-Acetylmuramyl-tripeptide | cytosol | - | CAQ98006_1 | -
AM3PA: Anhydrous-N-Acetylmuramyl-tripeptide amidase | 1,6-anhydrous-N-Acetylmuramyl-tripeptide + H2O => L-alanine-D-glutamate-meso-2,6-diaminoheptanedioate + 1,6-anhydrous-N-Acetylmuramate | cytosol | - | CAQ96996_1 or CAQ97771_1 | -
AGM4PApp: N-Acetyl-D-glucosamine(anhydrous)N-Acetylmuramyl-tetrapeptide amidase (periplasm) | N-Acetyl-D-glucosamine(anhydrous)N-Acetylmuramyl-tetrapeptide + H2O => L-alanine-D-glutamate-meso-2,6-diaminoheptanedioate-D-alanine + N-Acetyl-D-glucosamine(anhydrous)N-Acetylmuramic acid | periplasm | - | CAQ99332_1 or CAQ99743_1 or CAR01144_1 | -
4PEPTabcpp: Tetrapeptide (LalaDgluMdapDala) transport via ABC system (periplasm) | ATP [cytosol] + H2O [cytosol] + L-alanine-D-glutamate-meso-2,6-diaminoheptanedioate-D-alanine [periplasm] => L-alanine-D-glutamate-meso-2,6-diaminoheptanedioate-D-alanine [cytosol] + ADP [cytosol] + H+ [cytosol] + Phosphate [cytosol] | several | - | CAQ98121_1 and CAQ98122_1 and CAQ98123_1 and CAQ98124_1 and CAQ98125_1 | -
4PCP: Tetrapeptide L,D-carboxypeptidase | L-alanine-D-glutamate-meso-2,6-diaminoheptanedioate-D-alanine + H2O => L-alanine-D-glutamate-meso-2,6-diaminoheptanedioate + D-Alanine | cytosol | - | CAQ98071_1 | -
UM4PL: UDP-N-acetylmuramate:L-alanyl-gamma-D-glutamyl-meso-diaminopimelate-D-alanine ligase | L-alanine-D-glutamate-meso-2,6-diaminoheptanedioate-D-alanine + ATP + UDP-N-acetylmuramate => ADP + H+ + Phosphate + UDP-N-acetylmuramoyl-L-alanyl-D-gamma-glutamyl-meso-2,6-diaminopimelate-D-alanine | cytosol | - | CAR01207_1 | -
UM4PCP: UDP-N-acetylmuramoyl-L-alanyl-D-gamma-glutamyl-meso-2,6-diaminopimelate-D-alanine L,D-carboxypeptidase | H2O + UDP-N-acetylmuramoyl-L-alanyl-D-gamma-glutamyl-meso-2,6-diaminopimelate-D-alanine => D-Alanine + UDP-N-acetylmuramoyl-L-alanyl-D-gamma-glutamyl-meso-2,6-diaminopimelate | cytosol | - | CAQ98071_1 | -
AGM4Pt2pp: GlcNAc-anhMurNAc tetrapeptide transport in via proton symport (periplasm) | N-Acetyl-D-glucosamine(anhydrous)N-Acetylmuramyl-tetrapeptide [periplasm] + H+ [periplasm] => N-Acetyl-D-glucosamine(anhydrous)N-Acetylmuramyl-tetrapeptide [cytosol] + H+ [cytosol] | several | - | CAQ97308_1 | -
AGM4PA: N-Acetyl-D-glucosamine(anhydrous)N-Acetylmuramyl-tetrapeptide amidase | N-Acetyl-D-glucosamine(anhydrous)N-Acetylmuramyl-tetrapeptide + H2O => L-alanine-D-glutamate-meso-2,6-diaminoheptanedioate-D-alanine + N-Acetyl-D-glucosamine(anhydrous)N-Acetylmuramic acid | cytosol | - | CAQ96996_1 or CAQ97771_1 | -
AGM4PCP: N-Acetyl-D-glucosamine(anhydrous)N-Acetylmuramyl-tetrapeptide L,D-carboxypeptidase | N-Acetyl-D-glucosamine(anhydrous)N-Acetylmuramyl-tetrapeptide + H2O => D-Alanine + N-Acetyl-D-glucosamine(anhydrous)N-Acetylmuramyl-tripeptide | cytosol | - | CAQ98071_1 | -
AGM4PH: N-Acetyl-D-glucosamine(anhydrous)N-Acetylmuramyl-tetrapeptide beta -1,4-N-acetylglucosaminidase | N-Acetyl-D-glucosamine(anhydrous)N-Acetylmuramyl-tetrapeptide + H2O => N-Acetyl-D-glucosamine + 1,6-anhydrous-N-Acetylmuramyl-tetrapeptide | cytosol | - | CAQ98006_1 | -
AM4PA: Anhydrous-N-Acetylmuramyl-tetrapeptide amidase | 1,6-anhydrous-N-Acetylmuramyl-tetrapeptide + H2O => L-alanine-D-glutamate-meso-2,6-diaminoheptanedioate-D-alanine + 1,6-anhydrous-N-Acetylmuramate | cytosol | - | CAQ96996_1 or CAQ97771_1 | -
AM4PCP: Anhydrous-N-Acetylmuramyl-tetrapeptide L,D-carboxypeptidase | 1,6-anhydrous-N-Acetylmuramyl-tetrapeptide + H2O => D-Alanine + 1,6-anhydrous-N-Acetylmuramyl-tripeptide | cytosol | - | CAQ98071_1 | -
MDDEP3pp: Murein D,D-endopeptidase (murein5px4p) (periplasm) | H2O + Two disacharide linked murein units, pentapeptide crosslinked tetrapeptide (A2pm->D-ala) (middle of chain) => Two linked disacharide pentapeptide and tetrapeptide murein units (uncrosslinked, middle of chain) | periplasm | - | CAQ99057_1 or CAQ99247_1 or CAR00144_1 | -
MDDEP4pp: Murein D,D-endopeptidase (murein4px4px4p) (periplasm) | H2O + Three disacharide linked murein units (tetrapeptide crosslinked tetrapeptide (A2pm->D-ala) & tetrapeptide corsslinked tetrapeptide (A2pm->D-ala)) (middle of chain) => Three disacharide linked murein units (tetrapeptide crosslinked tetrapeptide (A2pm->D-ala), one uncrosslinked tetrapaptide) (middle of chain) | periplasm | - | CAQ99057_1 or CAQ99247_1 or CAR00144_1 | -
MLTGY4pp: Murein lytic transglycosylase (murein4px4p4p) (periplasm) | Three disacharide linked murein units (tetrapeptide crosslinked tetrapeptide (A2pm->D-ala), one uncrosslinked tetrapaptide) (middle of chain) => N-Acetyl-D-glucosamine(anhydrous)N-Acetylmuramyl-tetrapeptide + Two disacharide linked murein units, tetrapeptide corsslinked tetrapeptide (A2pm->D-ala) (middle of chain) | periplasm | - | CAQ97094_1 or CAQ98072_1 or CAQ99451_1 or CAQ99618_1 or CAQ99741_1 or CAQ99911_1 or CAR01356_1 | -
MDDEP1pp: Murein D,D-endopeptidase (murein4px4p) (periplasm) | H2O + Two disacharide linked murein units, tetrapeptide corsslinked tetrapeptide (A2pm->D-ala) (middle of chain) => Two linked disacharide tetrapeptide murein units (uncrosslinked, middle of chain) | periplasm | - | CAQ99057_1 or CAQ99247_1 or CAR00144_1 | -
MLTGY1pp: Murein lytic transglycosylase (murein4p4p) (periplasm) | Two linked disacharide tetrapeptide murein units (uncrosslinked, middle of chain) => 2 N-Acetyl-D-glucosamine(anhydrous)N-Acetylmuramyl-tetrapeptide | periplasm | - | CAQ97094_1 or CAQ98072_1 or CAQ99451_1 or CAQ99618_1 or CAQ99741_1 or CAQ99911_1 or CAR01356_1 | -
MLDEP2pp: Murein L,D-endopeptidase (murein5px3p) (periplasm) | H2O + Two disacharide linked murein units, pentapeptide corsslinked tripeptide (A2pm->A2pm) (middle of chain) => Two linked disacharide pentapeptide and tripeptide murein units (uncrosslinked, middle of chain) | periplasm | - | CAQ98361_1 or CAQ98685_1 or CAQ98796_1 or CAQ99386_1 or CAR00583_1 | -
MLTGY3pp: Murein lytic transglycosylase (murein3p3p) (periplasm) | Two linked disacharide tripeptide murein units (uncrosslinked, middle of chain) => 2 N-Acetyl-D-glucosamine(anhydrous)N-Acetylmuramyl-tripeptide | periplasm | - | CAQ97094_1 or CAQ98072_1 or CAQ99451_1 or CAQ99618_1 or CAQ99741_1 or CAQ99911_1 or CAR01356_1 | -

Genes: CAQ98122_1, CAQ98123_1, CAQ98124_1, CAQ98125_1, CAQ98217_1, CAQ98071_1, CAQ98121_1, CAQ98018_1, CAQ98021_1, CAQ96996_1, CAQ97771_1, CAQ99332_1, CAQ99743_1, CAR01144_1, CAQ98006_1, CAQ97308_1, CAQ98355_1, CAQ98209_1, CAQ98549_1, CAQ98210_1, CAQ97150_1, CAQ99057_1, CAQ99247_1, CAR00144_1, CAQ98361_1, CAQ98685_1, CAQ98796_1, CAQ99386_1, CAR00583_1, CAQ97094_1, CAQ98072_1, CAQ99451_1, CAQ99618_1, CAQ99741_1, CAQ99911_1, CAR01356_1, CAR01207_1